One subsystem of Path2Models BMID000000142376, a genome-scale metabolic model of Staphylococcus aureus (strain ECT-R 2): 19 reactions and 16 genes.
The model assigns no subsystems; reactions are grouped by the KEGG pathway of their KEGG reaction, so a group may be only a fragment of its pathway. Arrows are two-way because the pipeline did not curate directions.

1. pyruvate:pyruvate acetaldehydetransferase (decarboxylating), EC 2.2.1.6, 4.1.3.18
   H(+) + 2 pyruvate <-> CO(2) + 2-acetyllactate  (intracellular)
   Genes: ECTR2_1905 or ECTR2_1906 or ECTR2_2068

2. 2,3-Dihydroxy-3-methylbutanoate:NADP+ oxidoreductase (isomerizing), EC 1.1.1.86
   H(+) + 2-acetyllactate + NADPH <-> NADP(+) + 2,3-dihydroxy-3-methylbutanoate  (intracellular)
   Genes: ECTR2_1907

3. 2,3-Dihydroxy-3-methylbutanoate hydro-lyase, EC 4.2.1.9
   2,3-dihydroxy-3-methylbutanoate <-> H2O + 3-methyl-2-oxobutanoate  (intracellular)
   Genes: ECTR2_1904

4. L-Valine:2-oxoglutarate aminotransferase, EC 2.6.1.42, 2.6.1.6
   3-methyl-2-oxobutanoate + L-glutamate <-> L-valine zwitterion + 2-oxoglutarate  (intracellular)
   Genes: ECTR2_508

5. 5,10-Methylenetetrahydrofolate:3-methyl-2-oxobutanoate hydroxymethyltransferase, EC 2.1.2.11
   (6R)-5,10-methylenetetrahydrofolate + H2O + 3-methyl-2-oxobutanoate <-> (6S)-5,6,7,8-tetrahydrofolate + 2-dehydropantoate  (intracellular)
   Genes: ECTR2_2453

6. (R)-Pantoate:NADP+ 2-oxidoreductase, EC 1.1.1.169
   H(+) + NADPH + 2-dehydropantoate <-> NADP(+) + (R)-pantoate  (intracellular)
   Genes: ECTR2_2301 or ECTR2_2454

7. (R)-Pantoate:beta-alanine ligase (AMP-forming), EC 6.3.2.1
   H(+) + diphosphate(3-) + AMP + (R)-pantothenate <-> beta-alanine zwitterion + ATP + (R)-pantoate  (intracellular)
   Genes: ECTR2_2452

8. L-aspartate 1-carboxy-lyase (beta-alanine-forming), EC 4.1.1.11, 4.1.1.15
   H(+) + L-aspartate(1-) <-> CO(2) + beta-alanine zwitterion  (intracellular)
   Genes: ECTR2_2451

9. Pantothenate amidohydrolase, EC 3.5.1.22
   H2O + (R)-pantothenate <-> beta-alanine zwitterion + (R)-pantoate  (intracellular)
   Genes: ECTR2_2452

10. N-[(R)-4'-Phosphopantothenoyl]-L-cysteine carboxy-lyase, EC 4.1.1.36
   H(+) + N-[(R)-4-phosphonatopantothenoyl]-L-cysteinate <-> CO(2) + D-pantetheine 4'-phosphate  (intracellular)
   Genes: ECTR2_1067

11. ATP:pantothenate 4'-phosphotransferase, EC 2.7.1.33, 2.7.1.34
   H(+) + D-pantetheine 4'-phosphate + ADP <-> pantetheine + ATP  (intracellular)
   Genes: ECTR2_1986

12. ATP:pantetheine-4'-phosphate adenylyltransferase, EC 2.7.7.3
   H(+) + ATP + D-pantetheine 4'-phosphate <-> diphosphate(3-) + 3'-dephospho-CoA(2-)  (intracellular)
   Genes: ECTR2_979

13. ATP:dephospho-CoA 3'-phosphotransferase, EC 2.7.1.24
   H(+) + CoA + ADP <-> ATP + 3'-dephospho-CoA(2-)  (intracellular)
   Genes: ECTR2_1528

14. Dephospho-CoA nucleotidohydrolase, EC 3.6.1.9
   H2O + 3'-dephospho-CoA(2-) <-> 2 H(+) + AMP + D-pantetheine 4'-phosphate  (intracellular)
   Genes: ECTR2_979

15. (R)-4'-Phosphopantothenate:L-cysteine ligase, EC 6.3.2.5
   H(+) + diphosphate(3-) + AMP + N-[(R)-4-phosphonatopantothenoyl]-L-cysteinate <-> ATP + (R)-4'-phosphopantothenate + L-cysteine zwitterion  (intracellular)
   Genes: ECTR2_1067

16. (R)-4'-Phosphopantothenate:L-cysteine ligase, EC 6.3.2.5
   (R)-4'-phosphopantothenate + L-cysteine zwitterion + CTP(3-) <-> H(+) + diphosphate(3-) + CMP + N-[(R)-4-phosphonatopantothenoyl]-L-cysteinate  (intracellular)
   Genes: ECTR2_1067

17. ATP:pantothenate 4'-phosphotransferase, EC 2.7.1.33
   H(+) + N-[(R)-4-phosphonatopantothenoyl]-L-cysteinate + ADP <-> ATP + N-[(R)-pantothenoyl]-L-cysteinate  (intracellular)
   Genes: ECTR2_1986

18. ATP:pantothenate 4'-phosphotransferase, EC 2.7.1.33
   H(+) + (R)-4'-phosphopantothenate + ADP <-> ATP + (R)-pantothenate  (intracellular)
   Genes: ECTR2_1986

19. CoA:apo-[acyl-carrier-protein] pantetheinephosphotransferase, EC 2.7.8.-, 2.7.8.7
   CoA + apo-[acyl-carrier protein] <-> adenosine 3',5'-bisphosphate + holo-[acyl-carrier protein]  (intracellular)
   Genes: ECTR2_1927

Subsystem: Pantothenate and CoA biosynthesis